Cardiolipin Biosynthesis CL(18:2(9Z,11Z)/16:1(9Z)/16:1(9Z)/18:2(9Z,11Z)) (SMP0294013)

Organism: Mus musculus
Category: Metabolite Pathway / Metabolic

Summary
Cardiolipin (CL) is an important component of the inner mitochondrial membrane where it constitutes about 20% of the total lipid composition. It is essential for the optimal function of numerous enzymes that are involved in mitochondrial energy metabolism (Wikipedia). Cardiolipin biosynthesis occurs mainly in the mitochondria, but there also exists an alternative synthesis route for CDP-diacylglycerol that takes place in the endoplasmic reticulum. This second route may supplement this pathway. All membrane-localized enzymes are coloured dark green in the image. First, dihydroxyacetone phosphate (or glycerone phosphate) from glycolysis is used by the cytosolic enzyme glycerol-3-phosphate dehydrogenase [NAD(+)] to synthesize sn-glycerol 3-phosphate. Second, the mitochondrial outer membrane enzyme glycerol-3-phosphate acyltransferase esterifies an acyl-group to the sn-1 position of sn-glycerol 3-phosphate to form 1-acyl-sn-glycerol 3-phosphate (lysophosphatidic acid or LPA). Third, the enzyme 1-acyl-sn-glycerol-3-phosphate acyltransferase converts LPA into phosphatidic acid (PA or 1,2-diacyl-sn-glycerol 3-phosphate) by esterifying an acyl-group to the sn-2 position of the glycerol backbone. PA is then transferred to the inner mitochondrial membrane to continue cardiolipin synthesis. Fourth, magnesium-dependent phosphatidate cytidylyltransferase catalyzes the conversion of PA into CDP-diacylglycerol. Fifth, CDP-diacylglycerol--glycerol-3-phosphate 3-phosphatidyltransferase synthesizes phosphatidylglycerophosphate (PGP). Sixth, phosphatidylglycerophosphatase and protein-tyrosine phosphatase dephosphorylates PGP to form phosphatidylglycerol (PG). Last, cardiolipin synthase catalyzes the synthesis of cardiolipin by transferring a phosphatidyl group from a second CDP-diacylglycerol to PG. It requires a divalent metal cation cofactor.

Reactions among these elements
1. Dihydroxyacetone phosphate + NADH => Glycerol 3-phosphate + NAD; enzyme: Glycerol-3-phosphate dehydrogenase [NAD(+)], cytoplasmic (Gpd1)

Proteins
Glycerol-3-phosphate dehydrogenase [NAD(+)], cytoplasmic (Gpd1, P13707); Glycerol-3-phosphate dehydrogenase [NAD(+)], cytoplasmic (Gpd1, Q5DTS5); 1-Acyl-sn-glycerol-3-phosphate acyltransferase epsilon (Agpat5, Q9D1E8); 1-acyl-sn-glycerol-3-phosphate acyltransferase epsilon (Agpat5, Q8CGN6); Phosphatidate cytidylyltransferase 2 (Cds2, Q99L43); Phosphatidate cytidylyltransferase 2 (Cds2, Q6NSU1); CDP-diacylglycerol--glycerol-3-phosphate 3-phosphatidyltransferase, mitochondrial (Pgs1, Q8BHF7); CDP-diacylglycerol--glycerol-3-phosphate 3-phosphatidyltransferase, mitochondrial (Pgs1, Q8R4R7); Phosphatidylglycerophosphatase and protein-tyrosine phosphatase 1 (Ptpmt1, Q66GT5); Phosphatidylglycerophosphatase and protein-tyrosine phosphatase 1 (Ptpmt1, Q9D622); Glycerol-3-phosphate acyltransferase

Genes in the diagram
Gpam

Metabolites
(9Z,11Z)-Octadecadienoyl-CoA; Coenzyme A; Cytidine monophosphate; Cytidine triphosphate; Dihydroxyacetone phosphate; Glycerol 3-phosphate; Hydrogen Ion; NAD; NADH; Palmitoleyl-CoA; PG(16:0/16:0); Phosphate; Pyrophosphate; Water

References
PMID 3027100, PMID 3755721, PMID 3015943, PMID 1721057, PMID 16682971, PMID 16141072